One subsystem of Path2Models BMID000000140277, a genome-scale metabolic model of Streptomyces violaceusniger Tu 4113: 12 reactions and 22 genes.
The model assigns no subsystems; reactions are grouped by the KEGG pathway of their KEGG reaction, so a group may be only a fragment of its pathway. Arrows are two-way because the pipeline did not curate directions.

1. 4-carboxymethylenebut-2-en-4-olide lactonohydrolase, EC 3.1.1.45
   H2O + trans-dienelactone <-> H(+) + maleylacetate  (intracellular)
   Genes: Strvi_5109 or Strvi_5479 or Strvi_6214 or Strvi_6215 or MetaCyc_GHK6_3376_MONOMER or MetaCyc_GHK6_4658_MONOMER or MetaCyc_GHK6_4835_MONOMER or MetaCyc_GHK6_4902_MONOMER or MetaCyc_GHK6_5272_MONOMER or MetaCyc_GHK6_6010_MONOMER or MetaCyc_GHK6_6953_MONOMER

2. 4-Carboxymethylenebut-2-en-4-olide lactonohydrolase, EC 3.1.1.45
   H2O + 4-carboxylatomethylenebut-2-en-4-olide <-> H(+) + maleylacetate  (intracellular)
   Genes: Strvi_5109 or Strvi_5479 or Strvi_6214 or Strvi_6215 or MetaCyc_GHK6_3376_MONOMER or MetaCyc_GHK6_4658_MONOMER or MetaCyc_GHK6_4835_MONOMER or MetaCyc_GHK6_4902_MONOMER or MetaCyc_GHK6_5272_MONOMER or MetaCyc_GHK6_6010_MONOMER or MetaCyc_GHK6_6953_MONOMER

3. 4-carboxymethylenebut-2-en-4-olide lactonohydrolase, EC 3.1.1.45
   H2O + 2,5-dichloro-trans-dienelactone <-> H(+) + 2,5-dichloro-4-oxohex-2-enedioate(2-)  (intracellular)
   Genes: Strvi_5109 or Strvi_5479 or Strvi_6214 or Strvi_6215

4. 2,4-dichlorophenol,NADPH:oxygen oxidoreductase(6-hydroxylating), EC 1.14.13.20
   H2O + 3,5-dichlorocatechol + NADP(+) <-> H(+) + 2,4-dichlorophenol + dioxygen + NADPH  (intracellular)
   Genes: Strvi_3710 or Strvi_4586

5. benzene,NADH:oxygene 1,2-oxidoreductase, EC 1.14.12.3
   H(+) + NADH(2-) + benzene + dioxygen <-> cis-1,2-dihydrobenzene-1,2-diol + NAD(+)  (intracellular)
   Genes: Strvi_5717 or Strvi_7013

6. 4-chlorophenol,NADPH:oxygen oxidoreductase (6-hydroxylating), EC 1.14.13.-, 1.14.13.20
   H2O + 4-chlorocatechol + NADP(+) <-> H(+) + dioxygen + 4-chlorophenol + NADPH  (intracellular)
   Genes: Strvi_3710 or Strvi_4586

7. R05406, EC 1.13.11.2
   H(+) + 5-Chloro-2-hydroxymuconic semialdehyde <-> 4-chlorocatechol + dioxygen  (intracellular)
   Genes: Strvi_5287

8. R05511, EC 3.1.1.45
   H2O + cis-2-chloro-4-carboxylatomethylenebut-2-en-1,4-olide <-> H(+) + 2-chloromaleylacetate  (intracellular)
   Genes: Strvi_5109 or Strvi_5479 or Strvi_6214 or Strvi_6215

9. R05390, EC 5.5.1.1
   H(+) + 3-chloro-cis,cis-muconate(2-) <-> CO(2) + Cl(-) + protoanemonin  (intracellular)
   Genes: Strvi_5164

10. Protoanemonin lactonohydrolase, EC 3.1.1.45
   H2O + protoanemonin <-> H(+) + cis-Acetylacrylate  (intracellular)
   Genes: Strvi_5109 or Strvi_5479 or Strvi_6214 or Strvi_6215

11. Chloroacetic acid halidohydrolase, EC 3.8.1.10, 3.8.1.2, 3.8.1.3, 3.8.1.9
   H(+) + glycolate + Cl(-) <-> chloroacetate + H2O  (intracellular)
   Genes: Strvi_9110 or MetaCyc_GHK6_142_MONOMER or MetaCyc_GHK6_2561_MONOMER or MetaCyc_GHK6_8557_MONOMER or MetaCyc_GHK6_8938_MONOMER

12. 2,3,5-trichlorodienelactone lactonohydrolase, EC 3.1.1.45
   H2O + 2,3,5-Trichlorodienelactone <-> H(+) + 2,3,5-trichloromaleylacetic acid  (intracellular)
   Genes: Strvi_5109 or Strvi_5479 or Strvi_6214 or Strvi_6215

Genes: Strvi_5109, Strvi_5479, Strvi_6214, Strvi_6215, MetaCyc_GHK6_3376_MONOMER, MetaCyc_GHK6_4658_MONOMER, MetaCyc_GHK6_4835_MONOMER, MetaCyc_GHK6_4902_MONOMER, MetaCyc_GHK6_5272_MONOMER, MetaCyc_GHK6_6010_MONOMER, MetaCyc_GHK6_6953_MONOMER, Strvi_9110, MetaCyc_GHK6_142_MONOMER, MetaCyc_GHK6_2561_MONOMER, MetaCyc_GHK6_8557_MONOMER, MetaCyc_GHK6_8938_MONOMER, Strvi_5717, Strvi_7013, Strvi_3710, Strvi_4586, Strvi_5287, Strvi_5164

Subsystem: Chlorocyclohexane and chlorobenzene degradation